Carbon metabolism - Ailuropoda melanoleuca (giant panda)
KEGG pathway aml01200
Organism: Ailuropoda melanoleuca (giant panda) (Eukaryotes > Animals > Mammals > Carnivora)
Projected from a reference pathway through KEGG orthologs, so not all of it need apply to this organism.
Class: Pathway map

Carbon metabolism is the most basic aspect of life. This map presents an overall view of central carbon metabolism, where the number of carbons is shown for each compound denoted by a circle, excluding a cofactor (CoA, CoM, THF, or THMPT) that is replaced by an asterisk. The map contains carbon utilization pathways of glycolysis (map00010), pentose phosphate pathway (map00030), and citrate cycle (map00020), and six known carbon fixation pathways (map00710 and map00720) as well as some pathways of methane metabolism (map00680). The six carbon fixation pathways are: (1) reductive pentose phosphate cycle (Calvin cycle) in plants and cyanobacteria that perform oxygenic photosynthesis, (2) reductive citrate cycle in photosynthetic green sulfur bacteria and some chemolithoautotrophs, (3) 3-hydroxypropionate bi-cycle in photosynthetic green nonsulfur bacteria, two variants of 4-hydroxybutyrate pathways in Crenarchaeota called (4) hydroxypropionate-hydroxybutyrate cycle and (5) dicarboxylate-hydroxybutyrate cycle, and (6) reductive acetyl-CoA pathway in methanogenic bacteria.

## Pentose phosphate pathway (Pentose phosphate cycle) (module M00004, complete in this genome)
1) beta-D-Glucose 6-phosphate => D-Glucono-1,5-lactone 6-phosphate. beta-D-Glucose 6-phosphate + NADP+ <=> D-Glucono-1,5-lactone 6-phosphate + NADPH + H+ (R02736, EC 1.1.1.363, 1.1.1.49). Catalysed by glucose-6-phosphate 1-dehydrogenase: G6PD (100469970); hexose-6-phosphate dehydrogenase: H6PD (100476557). Alternatively: beta-D-Glucose 6-phosphate + NAD+ <=> D-Glucono-1,5-lactone 6-phosphate + NADH + H+ (R10907, EC 1.1.1.363). Catalysed by glucose-6-phosphate 1-dehydrogenase: G6PD.
2) D-Glucono-1,5-lactone 6-phosphate => 6-Phospho-D-gluconate. D-Glucono-1,5-lactone 6-phosphate + H2O <=> 6-Phospho-D-gluconate (R02035, EC 3.1.1.31). Catalysed by 6-phosphogluconolactonase: PGLS (100472479); hexose-6-phosphate dehydrogenase: H6PD.
3) 6-Phospho-D-gluconate => D-Ribulose 5-phosphate. 6-Phospho-D-gluconate + NADP+ <=> D-Ribulose 5-phosphate + CO2 + NADPH + H+ (R01528, EC 1.1.1.44). Catalysed by 6-phosphogluconate dehydrogenase: PGD (100479518), 117800374. Alternatively: 6-Phospho-D-gluconate + NAD+ <=> D-Ribulose 5-phosphate + CO2 + NADH + H+ (R10221, EC 1.1.1.343). Catalysed by 6-phosphogluconate dehydrogenase: PGD, 117800374.
4) D-Ribulose 5-phosphate <=> D-Xylulose 5-phosphate (R01529, EC 5.1.3.1). Catalysed by ribulose-phosphate 3-epimerase: RPE (100465419).
5) From the product of step 3: D-Ribulose 5-phosphate <=> D-Ribose 5-phosphate. D-Ribose 5-phosphate <=> D-Ribulose 5-phosphate (R01056, EC 5.3.1.6). Catalysed by ribose 5-phosphate isomerase A: RPIA (100480254).
6) D-Ribose 5-phosphate + D-Xylulose 5-phosphate <=> Sedoheptulose 7-phosphate + D-Glyceraldehyde 3-phosphate. Sedoheptulose 7-phosphate + D-Glyceraldehyde 3-phosphate <=> D-Ribose 5-phosphate + D-Xylulose 5-phosphate (R01641, EC 2.2.1.1). Catalysed by transketolase: TKT (100476136), TKTL1 (100484224), TKTL2 (100484893).
7) Sedoheptulose 7-phosphate + D-Glyceraldehyde 3-phosphate <=> D-Erythrose 4-phosphate + D-Fructose 6-phosphate (R08575, EC 2.2.1.2). Catalysed by transaldolase: TALDO1 (100484661).
8) D-Erythrose 4-phosphate + D-Xylulose 5-phosphate <=> D-Fructose 6-phosphate + D-Glyceraldehyde 3-phosphate. D-Fructose 6-phosphate + D-Glyceraldehyde 3-phosphate <=> D-Erythrose 4-phosphate + D-Xylulose 5-phosphate (R01067, EC 2.2.1.1). Catalysed by transketolase: TKT, TKTL1, TKTL2.
9) D-Fructose 6-phosphate <=> alpha-D-Glucose 6-phosphate. alpha-D-Glucose 6-phosphate <=> D-Fructose 6-phosphate (R13199, EC 5.3.1.9). Catalysed by glucose-6-phosphate isomerase: GPI (100472693).
10) alpha-D-Glucose 6-phosphate <=> beta-D-Glucose 6-phosphate (R02739, EC 5.3.1.9). Catalysed by glucose-6-phosphate isomerase: GPI.

## Glycolysis (Embden-Meyerhof pathway), glucose => pyruvate (module M00001, complete in this genome)
1) alpha-D-Glucose => alpha-D-Glucose 6-phosphate. ATP + alpha-D-Glucose <=> ADP + alpha-D-Glucose 6-phosphate (R01786, EC 2.7.1.1, 2.7.1.2). Catalysed by hexokinase: HK2 (100470774), HKDC1 (100475939), HK3 (100483014), HK1 (100483319); glucokinase: GCK (100475738). Alternatively: alpha-D-Glucose + ADP <=> alpha-D-Glucose 6-phosphate + AMP (R09085, EC 2.7.1.147). Catalysed by ADP-dependent glucokinase: ADPGK (100473629).
2) alpha-D-Glucose 6-phosphate <=> D-Fructose 6-phosphate. Reaction R13199 (GPI), as in step 9 of module M00004.
3) D-Fructose 6-phosphate => D-Fructose 1,6-bisphosphate. ATP + D-Fructose 6-phosphate <=> ADP + D-Fructose 1,6-bisphosphate (R00756, EC 2.7.1.11). Catalysed by 6-phosphofructokinase 1: PFKP (100467584), PFKM (100471440), PFKL (100479861).
4) D-Fructose 1,6-bisphosphate <=> Glycerone phosphate + D-Glyceraldehyde 3-phosphate (R01068, EC 4.1.2.13). Catalysed by fructose-bisphosphate aldolase, class I: ALDOC (100466882), ALDOB (100475506), ALDOA (100478103), 117800337.
5) Glycerone phosphate <=> D-Glyceraldehyde 3-phosphate. D-Glyceraldehyde 3-phosphate <=> Glycerone phosphate (R01015, EC 5.3.1.1). Catalysed by triosephosphate isomerase (TIM): TPI1 (100482184).
6) D-Glyceraldehyde 3-phosphate <=> 3-Phospho-D-glyceroyl phosphate. D-Glyceraldehyde 3-phosphate + Orthophosphate + NAD+ <=> 3-Phospho-D-glyceroyl phosphate + NADH + H+ (R01061, EC 1.2.1.12). Catalysed by glyceraldehyde 3-phosphate dehydrogenase (phosphorylating): 100466638, 100475419, GAPDH (100478741), 100480864, 117800152, 117800205.
7) 3-Phospho-D-glyceroyl phosphate <=> 3-Phospho-D-glycerate. ATP + 3-Phospho-D-glycerate <=> ADP + 3-Phospho-D-glyceroyl phosphate (R01512, EC 2.7.2.3). Catalysed by phosphoglycerate kinase: PGK2 (100463797), PGK1 (100470462), 117800112.
8) 3-Phospho-D-glycerate <=> 2-Phospho-D-glycerate. 2-Phospho-D-glycerate <=> 3-Phospho-D-glycerate (R01518, EC 5.4.2.11). Catalysed by 2,3-bisphosphoglycerate-dependent phosphoglycerate mutase: PGAM2 (100474987), PGAM1 (100479903).
9) 2-Phospho-D-glycerate <=> Phosphoenolpyruvate. 2-Phospho-D-glycerate <=> Phosphoenolpyruvate + H2O (R00658, EC 4.2.1.11). Catalysed by enolase 1/2/3: ENO3 (100464368), ENO2 (100474299), ENO1 (100476305), 117800325, 117800431; enolase 4: ENO4 (100473103).
10) Phosphoenolpyruvate => Pyruvate. ATP + Pyruvate <=> ADP + Phosphoenolpyruvate (R00200, EC 2.7.1.40). Catalysed by pyruvate kinase: PKM (100472106), PKM (117795005); pyruvate kinase isozymes R/L: PKLR (100474752).

## Citrate cycle (TCA cycle, Krebs cycle) (module M00009, complete in this genome)
1) Acetyl-CoA + Oxaloacetate <=> Citrate. Citrate + CoA <=> Acetyl-CoA + H2O + Oxaloacetate (R00351, EC 2.3.3.1). Catalysed by citrate synthase: CS (100463800).
2) Citrate => Isocitrate. Citrate <=> cis-Aconitate + H2O (R01325, EC 4.2.1.3). Catalysed by aconitate hydratase: ACO1 (100469198), ACO2 (100479955). Then: Isocitrate <=> cis-Aconitate + H2O (R01900, EC 4.2.1.3). Catalysed by aconitate hydratase: ACO1, ACO2. Alternatively: Citrate <=> Isocitrate (R01324, EC 4.2.1.3). Catalysed by aconitate hydratase: ACO1, ACO2.
3) Isocitrate => 2-Oxoglutarate. Isocitrate + NADP+ <=> Oxalosuccinate + NADPH + H+ (R01899, EC 1.1.1.42). Catalysed by isocitrate dehydrogenase: IDH2 (100478074), IDH1 (100480163). Then: Oxalosuccinate <=> 2-Oxoglutarate + CO2 (R00268, EC 1.1.1.42). Catalysed by isocitrate dehydrogenase: IDH2, IDH1. Alternatively: Isocitrate + NADP+ <=> 2-Oxoglutarate + CO2 + NADPH + H+ (R00267, EC 1.1.1.42). Catalysed by isocitrate dehydrogenase: IDH2, IDH1. Alternatively: Isocitrate + NAD+ <=> 2-Oxoglutarate + CO2 + NADH + H+ (R00709, EC 1.1.1.41). Catalysed by isocitrate dehydrogenase (NAD+): IDH3B (100466084), 100473236, IDH3A (100482520), IDH3G (100483295), 117798175.
4) 2-Oxoglutarate + Enzyme N6-(lipoyl)lysine => [Dihydrolipoyllysine-residue succinyltransferase] S-succinyldihydrolipoyllysine. 2-Oxoglutarate + Thiamin diphosphate <=> 3-Carboxy-1-hydroxypropyl-ThPP + CO2 (R00621, EC 1.2.4.2). Catalysed by 2-oxoglutarate dehydrogenase E1 component: OGDHL (100473974), OGDH (100476740). Then: 3-Carboxy-1-hydroxypropyl-ThPP + Enzyme N6-(lipoyl)lysine <=> [Dihydrolipoyllysine-residue succinyltransferase] S-succinyldihydrolipoyllysine + Thiamin diphosphate (R03316, EC 1.2.4.2). Catalysed by 2-oxoglutarate dehydrogenase E1 component: OGDHL, OGDH. Alternatively: 2-Oxoglutarate + Enzyme N6-(lipoyl)lysine <=> [Dihydrolipoyllysine-residue succinyltransferase] S-succinyldihydrolipoyllysine + CO2 (R01700, EC 1.2.4.2). Catalysed by 2-oxoglutarate dehydrogenase E1 component: OGDHL, OGDH.
5) [Dihydrolipoyllysine-residue succinyltransferase] S-succinyldihydrolipoyllysine => Succinyl-CoA + Enzyme N6-(dihydrolipoyl)lysine. Succinyl-CoA + Enzyme N6-(dihydrolipoyl)lysine <=> CoA + [Dihydrolipoyllysine-residue succinyltransferase] S-succinyldihydrolipoyllysine (R02570, EC 2.3.1.61). Catalysed by 2-oxoglutarate dehydrogenase E2 component (dihydrolipoamide succinyltransferase): DLST (100473604).
6) Enzyme N6-(dihydrolipoyl)lysine => Enzyme N6-(lipoyl)lysine. Enzyme N6-(dihydrolipoyl)lysine + NAD+ <=> Enzyme N6-(lipoyl)lysine + NADH + H+ (R07618, EC 1.8.1.4). Catalysed by dihydrolipoyl dehydrogenase: DLD (100472325).
7) Succinyl-CoA <=> Succinate. GTP + Succinate + CoA <=> GDP + Orthophosphate + Succinyl-CoA (R00432, EC 6.2.1.4). Catalysed by succinyl-CoA synthetase alpha subunit: SUCLG1 (100480186); succinyl-CoA synthetase beta subunit: SUCLG2 (100465708), SUCLA2 (100476307). Alternatively: ITP + Succinate + CoA <=> IDP + Orthophosphate + Succinyl-CoA (R00727, EC 6.2.1.4). Catalysed by succinyl-CoA synthetase alpha subunit: SUCLG1; succinyl-CoA synthetase beta subunit: SUCLG2, SUCLA2.
8) Succinate <=> Fumarate. Quinone + Succinate <=> Hydroquinone + Fumarate (R02164, EC 1.3.5.1). Catalysed by succinate dehydrogenase (ubiquinone) flavoprotein subunit: SDHA (100483034); succinate dehydrogenase (ubiquinone) iron-sulfur subunit: SDHB (100473290); succinate dehydrogenase (ubiquinone) cytochrome b560 subunit: SDHC (100480530); succinate dehydrogenase (ubiquinone) membrane anchor subunit: 100478162, SDHD (117794997).
9) Fumarate <=> (S)-Malate. (S)-Malate <=> Fumarate + H2O (R01082, EC 4.2.1.2). Catalysed by fumarate hydratase, class II: FH (100476133).
10) (S)-Malate <=> Oxaloacetate. (S)-Malate + NAD+ <=> Oxaloacetate + NADH + H+ (R00342, EC 1.1.1.37). Catalysed by malate dehydrogenase: MDH1 (100482261); malate dehydrogenase: MDH2 (100464508).

## Glycine cleavage system (module M00621, complete in this genome)
1) Glycine + Lipoylprotein <=> [Protein]-S8-aminomethyldihydrolipoyllysine + CO2 (R03425, EC 1.4.4.2). Catalysed by glycine cleavage system P protein (glycine dehydrogenase): GLDC (100472555).
2) [Protein]-S8-aminomethyldihydrolipoyllysine + Tetrahydrofolate <=> Dihydrolipoylprotein + 5,10-Methylenetetrahydrofolate + Ammonia (R04125, EC 2.1.2.10). Catalysed by glycine cleavage system T protein (aminomethyltransferase): AMT (100476219).
3) Dihydrolipoylprotein => Lipoylprotein. Dihydrolipoylprotein + NAD+ <=> Lipoylprotein + NADH + H+ (R03815, EC 1.8.1.4). Catalysed by dihydrolipoyl dehydrogenase: DLD.
4) From the substrate of step 2: Glycine + Tetrahydrofolate => Ammonia + 5,10-Methylenetetrahydrofolate. Glycine + Tetrahydrofolate + NAD+ <=> 5,10-Methylenetetrahydrofolate + Ammonia + CO2 + NADH + H+ (R01221, EC 1.4.1.27). Catalysed by glycine cleavage system P protein (glycine dehydrogenase): GLDC; dihydrolipoyl dehydrogenase: DLD; glycine cleavage system T protein (aminomethyltransferase): AMT; glycine cleavage system H protein: 100480804, GCSH (100481493).

## Serine biosynthesis, glycerate-3P => serine (module M00020, complete in this genome)
1) 3-Phospho-D-glycerate => 3-Phosphonooxypyruvate. 3-Phospho-D-glycerate + NAD+ <=> 3-Phosphonooxypyruvate + NADH + H+ (R01513, EC 1.1.1.95). Catalysed by D-3-phosphoglycerate dehydrogenase / 2-oxoglutarate reductase: PHGDH (100463774).
2) 3-Phosphonooxypyruvate => O-Phospho-L-serine. O-Phospho-L-serine + 2-Oxoglutarate <=> 3-Phosphonooxypyruvate + L-Glutamate (R04173, EC 2.6.1.52). Catalysed by phosphoserine aminotransferase: 100473091, 100479140.
3) O-Phospho-L-serine => L-Serine. O-Phospho-L-serine + H2O <=> L-Serine + Orthophosphate (R00582, EC 3.1.3.3). Catalysed by phosphoserine phosphatase: PSPH (100474069).

## Propanoyl-CoA metabolism, propanoyl-CoA => succinyl-CoA (module M00741, complete in this genome)
1) Propanoyl-CoA => (S)-Methylmalonyl-CoA. ATP + Propanoyl-CoA + HCO3- <=> ADP + Orthophosphate + (S)-Methylmalonyl-CoA (R01859, EC 6.4.1.3). Catalysed by propionyl-CoA carboxylase alpha subunit: PCCA (100473163); propionyl-CoA carboxylase beta subunit: PCCB (100471039).
2) (S)-Methylmalonyl-CoA => (R)-Methylmalonyl-CoA. (R)-Methylmalonyl-CoA <=> (S)-Methylmalonyl-CoA (R02765, EC 5.1.99.1). Catalysed by methylmalonyl-CoA/ethylmalonyl-CoA epimerase: MCEE (100482614).
3) (R)-Methylmalonyl-CoA <=> Succinyl-CoA (R00833, EC 5.4.99.2). Catalysed by methylmalonyl-CoA mutase: MMUT (100465056).

## Reductive pentose phosphate cycle (Calvin cycle) (module M00165, partly present)
1) CO2 + D-Ribulose 1,5-bisphosphate => 3-Phospho-D-glycerate. Reaction R00024. No gene is listed for this step.
2) 3-Phospho-D-glycerate <=> 3-Phospho-D-glyceroyl phosphate. Reaction R01512 (PGK2, PGK1, 117800112), as in step 7 of module M00001.
3) 3-Phospho-D-glyceroyl phosphate <=> D-Glyceraldehyde 3-phosphate. Reaction R01061 (100466638, 100475419, GAPDH, 100480864, 117800152, 117800205), as in step 6 of module M00001.
4) D-Glyceraldehyde 3-phosphate <=> Glycerone phosphate. Reaction R01015 (TPI1), as in step 5 of module M00001.
5) D-Glyceraldehyde 3-phosphate + Glycerone phosphate <=> D-Fructose 1,6-bisphosphate. Reaction R01068 (ALDOC, ALDOB, ALDOA, 117800337), as in step 4 of module M00001.
6) D-Fructose 1,6-bisphosphate => D-Fructose 6-phosphate. D-Fructose 1,6-bisphosphate + H2O <=> D-Fructose 6-phosphate + Orthophosphate (R00762, EC 3.1.3.11). Catalysed by fructose-1,6-bisphosphatase I: FBP2 (100475474), FBP1 (100475720).
7) D-Fructose 6-phosphate + D-Glyceraldehyde 3-phosphate <=> D-Erythrose 4-phosphate + D-Xylulose 5-phosphate. Reaction R01067 (TKT, TKTL1, TKTL2), as in step 8 of module M00004.
8) D-Erythrose 4-phosphate + Glycerone phosphate => Sedoheptulose 1,7-bisphosphate. Sedoheptulose 1,7-bisphosphate <=> Glycerone phosphate + D-Erythrose 4-phosphate (R01829, EC 4.1.2.13). Catalysed by fructose-bisphosphate aldolase, class I: ALDOC, ALDOB, ALDOA, 117800337.
9) From the product of step 7: D-Erythrose 4-phosphate + D-Fructose 6-phosphate <=> Sedoheptulose 7-phosphate + D-Glyceraldehyde 3-phosphate. Reaction R08575 (TALDO1), as in step 7 of module M00004.
10) From the product of step 8: Sedoheptulose 1,7-bisphosphate => Sedoheptulose 7-phosphate. Reaction R01845. No gene is listed for this step.
11) Sedoheptulose 7-phosphate + D-Glyceraldehyde 3-phosphate <=> D-Ribose 5-phosphate + D-Xylulose 5-phosphate. Reaction R01641 (TKT, TKTL1, TKTL2), as in step 6 of module M00004.
12) D-Ribose 5-phosphate <=> D-Ribulose 5-phosphate. Reaction R01056 (RPIA), as in step 5 of module M00004.
13) From the product of step 11: D-Xylulose 5-phosphate <=> D-Ribulose 5-phosphate. Reaction R01529 (RPE), as in step 4 of module M00004.
14) D-Ribulose 5-phosphate => D-Ribulose 1,5-bisphosphate. Reaction R01523. No gene is listed for this step.

## Photorespiration (module M00532, partly present)
1) D-Ribulose 1,5-bisphosphate => 2-Phosphoglycolate + 3-Phospho-D-glycerate. Reaction R03140. No gene is listed for this step.
2) 2-Phosphoglycolate => Glycolate. 2-Phosphoglycolate + H2O <=> Glycolate + Orthophosphate (R01334, EC 3.1.3.18). Catalysed by phosphoglycolate phosphatase: PGP (100466761).
3) Glycolate + Oxygen <=> Glyoxylate + Hydrogen peroxide (R00475, EC 1.1.3.15). Catalysed by (S)-2-hydroxy-acid oxidase: HAO2 (100464531), HAO1 (100481702).
4) Hydrogen peroxide => Oxygen. 2 Hydrogen peroxide <=> Oxygen + 2 H2O (R00009, EC 1.11.1.6). Catalysed by catalase: CAT (100473949).
5) From the product of step 3: Glyoxylate + L-Glutamate => 2-Oxoglutarate + Glycine. Glycine + 2-Oxoglutarate <=> Glyoxylate + L-Glutamate (R00372, EC 2.6.1.44). Catalysed by alanine-glyoxylate transaminase / (R)-3-amino-2-methylpropionate-pyruvate transaminase: AGXT2 (100482092); alanine-glyoxylate transaminase / serine-glyoxylate transaminase / serine-pyruvate transaminase: AGXT (100477831).
- Alternative to step 5: Glyoxylate => Glycine. L-Alanine + Glyoxylate <=> Pyruvate + Glycine (R00369, EC 2.6.1.44). Catalysed by alanine-glyoxylate transaminase / (R)-3-amino-2-methylpropionate-pyruvate transaminase: AGXT2; alanine-glyoxylate transaminase / serine-glyoxylate transaminase / serine-pyruvate transaminase: AGXT.
6) Glycine => L-Serine. 5,10-Methylenetetrahydrofolate + Glycine + H2O <=> Tetrahydrofolate + L-Serine (R00945, EC 2.1.2.1). Catalysed by glycine hydroxymethyltransferase: SHMT1 (100471874), SHMT2 (100476703).
7) L-Serine + Glyoxylate <=> Hydroxypyruvate + Glycine (R00588, EC 2.6.1.45). Catalysed by alanine-glyoxylate transaminase / serine-glyoxylate transaminase / serine-pyruvate transaminase: AGXT.
8) Hydroxypyruvate => D-Glycerate. Reaction R01388 or R01392. No gene is listed for this step.
9) D-Glycerate => 3-Phospho-D-glycerate. Reaction R01514. No gene is listed for this step.
10) From the product of step 7: Glycine => Ammonia. Reaction R01221 (GLDC, DLD, AMT, 100480804, GCSH), as in step 4 of module M00621.

## Malonate semialdehyde pathway, propanoyl-CoA => acetyl-CoA (module M00013, partly present)
1) Propanoyl-CoA => Propenoyl-CoA. Electron-transferring flavoprotein + Propanoyl-CoA <=> Reduced electron-transferring flavoprotein + Propenoyl-CoA (R04432, EC 1.3.8.1). Catalysed by butyryl-CoA dehydrogenase: ACADS (100483719). Alternatively: Propanoyl-CoA + Oxygen <=> Propenoyl-CoA + Hydrogen peroxide (R12356, EC 1.3.3.6). Catalysed by acyl-CoA oxidase: ACOX3 (100463549), ACOX1 (100471606).
2) Propenoyl-CoA => 3-Hydroxypropionyl-CoA. 3-Hydroxypropionyl-CoA <=> Propenoyl-CoA + H2O (R03045, EC 4.2.1.17). Catalysed by enoyl-CoA hydratase: ECHS1 (100467523).
3) 3-Hydroxypropionyl-CoA => 3-Hydroxypropanoate. 3-Hydroxypropanoate + CoA <=> 3-Hydroxypropionyl-CoA + H2O (R03158, EC 3.1.2.4). Catalysed by 3-hydroxyisobutyryl-CoA hydrolase: HIBCH (100480395).
4) 3-Hydroxypropanoate => 3-Oxopropanoate. Reaction R01608. No gene is listed for this step.
5) 3-Oxopropanoate => Acetyl-CoA. 3-Oxopropanoate + CoA + NAD+ <=> Acetyl-CoA + CO2 + NADH + H+ (R00705, EC 1.2.1.18, 1.2.1.27). Catalysed by malonate-semialdehyde dehydrogenase (acetylating) / methylmalonate-semialdehyde dehydrogenase: ALDH6A1 (100470575). Alternatively: 3-Oxopropanoate + CoA + NADP+ <=> Acetyl-CoA + CO2 + NADPH + H+ (R00706, EC 1.2.1.18). Catalysed by malonate-semialdehyde dehydrogenase (acetylating) / methylmalonate-semialdehyde dehydrogenase: ALDH6A1.

## C4-dicarboxylic acid cycle, NAD - malic enzyme type (module M00171, partly present)
1) Phosphoenolpyruvate => Oxaloacetate. Reaction R00345. No gene is listed for this step.
2) Oxaloacetate <=> L-Aspartate. L-Aspartate + 2-Oxoglutarate <=> Oxaloacetate + L-Glutamate (R00355, EC 2.6.1.1). Catalysed by aspartate aminotransferase, cytoplasmic: GOT1 (100465209), GOT1L1 (100469239); aspartate aminotransferase, mitochondrial: GOT2 (100474677).
3) L-Aspartate <=> Oxaloacetate. Reaction R00355 (GOT1, GOT1L1, GOT2), as in step 2 of module M00171.
4) Oxaloacetate <=> (S)-Malate. Reaction R00342 (MDH1, MDH2), as in step 10 of module M00009.
5) (S)-Malate <=> Pyruvate. (S)-Malate + NAD+ <=> Pyruvate + CO2 + NADH + H+ (R00214, EC 1.1.1.38). Catalysed by malate dehydrogenase (oxaloacetate-decarboxylating): ME2 (100465573).
6) Pyruvate <=> L-Alanine. L-Alanine + 2-Oxoglutarate <=> Pyruvate + L-Glutamate (R00258, EC 2.6.1.2). Catalysed by alanine transaminase: GPT (100471370), GPT2 (100475183).
7) L-Alanine <=> Pyruvate. Reaction R00258 (GPT, GPT2), as in step 6 of module M00171.
8) Pyruvate => Phosphoenolpyruvate. Reaction R00206. No gene is listed for this step.

## Further reactions
- Crotonoyl-CoA <=> (S)-3-Hydroxybutanoyl-CoA. (S)-3-Hydroxybutanoyl-CoA <=> Crotonoyl-CoA + H2O (R03026, EC 4.2.1.17). Catalysed by enoyl-CoA hydratase: ECHS1.
- Acetoacetyl-CoA <=> Acetyl-CoA. 2 Acetyl-CoA <=> CoA + Acetoacetyl-CoA (R00238, EC 2.3.1.9). Catalysed by acetyl-CoA C-acetyltransferase: ACAT2 (100477493), ACAT1 (100480384).
- (2S)-Ethylmalonyl-CoA <=> (2R)-Ethylmalonyl-CoA (R09979, EC 5.1.99.1). Catalysed by methylmalonyl-CoA/ethylmalonyl-CoA epimerase: MCEE.
- Pyruvate => Oxaloacetate. ATP + Pyruvate + HCO3- <=> ADP + Orthophosphate + Oxaloacetate (R00344, EC 6.4.1.1). Catalysed by pyruvate carboxylase: PC (100480021).
- D-Glycerate => 2-Phospho-D-glycerate. D-Glycerate + ATP <=> 2-Phospho-D-glycerate + ADP (R08572, EC 2.7.1.165). Catalysed by glycerate 2-kinase: GLYCTK (100478152).
- Acetate => Acetyl-CoA. ATP + Acetate + CoA <=> AMP + Diphosphate + Acetyl-CoA (R00235, EC 6.2.1.1). Catalysed by acetyl-CoA synthetase: ACSS1 (100469132), ACSS2 (100481825).
- 5,10-Methylenetetrahydrofolate => 5-Methyltetrahydrofolate. 5-Methyltetrahydrofolate + NAD+ <=> 5,10-Methylenetetrahydrofolate + NADH + H+ (R07168, EC 1.5.1.54). Catalysed by methylenetetrahydrofolate reductase (NADH): MTHFR (100469351).
- Glycerone => Glycerone phosphate. ATP + Glycerone <=> ADP + Glycerone phosphate (R01011, EC 2.7.1.29). Catalysed by triose/dihydroxyacetone kinase / FAD-AMP lyase (cyclizing): TKFC (100471465).
- (S)-Malate <=> Pyruvate + CO2. (S)-Malate + NADP+ <=> Pyruvate + CO2 + NADPH + H+ (R00216, EC 1.1.1.40). Catalysed by malate dehydrogenase (oxaloacetate-decarboxylating)(NADP+): ME1 (100465272), ME3 (100470128).
- D-Ribose 5-phosphate <=> 5-Phospho-alpha-D-ribose 1-diphosphate. ATP + D-Ribose 5-phosphate <=> AMP + 5-Phospho-alpha-D-ribose 1-diphosphate (R01049, EC 2.7.6.1). Catalysed by ribose-phosphate pyrophosphokinase: PRPS1 (100465510), PRPS1L1 (100469660), PRPS2 (100469911).
- 2-Oxoglutarate <=> L-Glutamate. L-Glutamate + NADP+ + H2O <=> 2-Oxoglutarate + Ammonia + NADPH + H+ (R00248, EC 1.4.1.3). Catalysed by glutamate dehydrogenase (NAD(P)+): GLUD1 (100476541).
- Pyruvate => Acetyl-CoA. Pyruvate + CoA + NAD+ <=> Acetyl-CoA + CO2 + NADH + H+ (R00209, EC 1.2.1.104). Catalysed by pyruvate dehydrogenase E1 component subunit alpha: PDHA2 (100467550), PDHA1 (100471829); pyruvate dehydrogenase E1 component subunit beta: PDHB (100482813); dihydrolipoyl dehydrogenase: DLD; pyruvate dehydrogenase E2 component (dihydrolipoyllysine-residue acetyltransferase): DLAT (100479347).
- Butanoyl-CoA => Crotonoyl-CoA. Butanoyl-CoA + FAD <=> FADH2 + Crotonoyl-CoA (R01175, EC 1.3.3.6, 1.3.8.1). Catalysed by acyl-CoA oxidase: ACOX3, ACOX1; butyryl-CoA dehydrogenase: ACADS.
- 2-Oxoglutarate => Succinyl-CoA. 2-Oxoglutarate + CoA + NAD+ <=> Succinyl-CoA + CO2 + NADH + H+ (R08549, EC 1.2.1.105). Catalysed by 2-oxoglutarate dehydrogenase E1 component: OGDHL, OGDH; dihydrolipoyl dehydrogenase: DLD; 2-oxoglutarate dehydrogenase E2 component (dihydrolipoamide succinyltransferase): DLST.
- alpha-D-Glucose 6-phosphate <=> beta-D-Fructose 6-phosphate (R02740, EC 5.3.1.9). Catalysed by glucose-6-phosphate isomerase: GPI.
- L-Serine => Ammonia + Pyruvate. L-Serine <=> Pyruvate + Ammonia (R00220, EC 4.3.1.17, 4.3.1.19). Catalysed by L-serine dehydratase: SDS (100483622); L-serine/L-threonine ammonia-lyase: SDS (100483622), SDSL (100484883).
- Ammonia => Carbamoyl phosphate. 2 ATP + Ammonia + CO2 + H2O <=> 2 ADP + Orthophosphate + Carbamoyl phosphate (R00149, EC 6.3.4.16). Catalysed by carbamoyl-phosphate synthase (ammonia): CPS1 (100466842).
- D-Gluconic acid => 6-Phospho-D-gluconate. ATP + D-Gluconic acid <=> ADP + 6-Phospho-D-gluconate (R01737, EC 2.7.1.12). Catalysed by gluconokinase: IDNK (100475379).
- Formaldehyde => Formate. S-Formylglutathione + H2O <=> Formate + Glutathione (R00527, EC 3.1.2.12). Catalysed by S-formylglutathione hydrolase: ESD (100483733).
- Formaldehyde => Formate. S-(Hydroxymethyl)glutathione + NAD+ <=> S-Formylglutathione + NADH + H+ (R06983, EC 1.1.1.284). Catalysed by S-(hydroxymethyl)glutathione dehydrogenase / alcohol dehydrogenase: ADH5 (100466093).
- D-Glucono-1,5-lactone => D-Gluconic acid. D-Glucono-1,5-lactone + H2O <=> D-Gluconic acid (R01519, EC 3.1.1.17). Catalysed by gluconolactonase: RGN (100467773).

## Modules complete in this genome
- Serine biosynthesis, glycerate-3P => serine (M00020)
- Citrate cycle, first carbon oxidation, oxaloacetate => 2-oxoglutarate (M00010)
- Citrate cycle, second carbon oxidation, 2-oxoglutarate => oxaloacetate (M00011)
- Glycolysis, core module involving three-carbon compounds (M00002)
- Pentose phosphate pathway (Pentose phosphate cycle) (M00004)
- PRPP biosynthesis, ribose-5P => PRPP (M00005)
- Pentose phosphate pathway, oxidative phase, glucose-6P => ribulose-5P (M00006)
- Glycolysis (Embden-Meyerhof pathway), glucose => pyruvate (M00001)
- Pentose phosphate pathway, non-oxidative phase, fructose-6P => ribose-5P (M00007)
- Citrate cycle (TCA cycle, Krebs cycle) (M00009)
- Propanoyl-CoA metabolism, propanoyl-CoA => succinyl-CoA (M00741)
- Glycine cleavage system (M00621)
- Pyruvate oxidation, pyruvate => acetyl-CoA (M00307)
